A KEGG organism pathway
Organism: Listeria monocytogenes L99 (serotype 4a) (Prokaryotes > Bacteria > Bacilli > Listeria)
Projected from a reference pathway through KEGG orthologs, so not all of it need apply to this organism.

Reactions
- 15-cis-Phytoene => all-trans-Phytofluene. 15-cis-Phytoene + Acceptor <=> all-trans-Phytofluene + Reduced acceptor (R09692, EC 1.3.99.28, 1.3.99.29, 1.3.99.31). Catalysed by phytoene desaturase: lmo4a_1016.
- all-trans-Phytofluene => all-trans-zeta-Carotene. all-trans-Phytofluene + Acceptor <=> all-trans-zeta-Carotene + Reduced acceptor (R04787, EC 1.3.99.28, 1.3.99.29, 1.3.99.31). Catalysed by phytoene desaturase: lmo4a_1016.
- all-trans-zeta-Carotene => all-trans-Neurosporene. all-trans-zeta-Carotene + Reduced acceptor + Oxygen <=> all-trans-Neurosporene + 2 H2O + Acceptor (R04798, EC 1.3.99.26, 1.3.99.28, 1.3.99.31). Catalysed by phytoene desaturase: lmo4a_1016.
- all-trans-Neurosporene => Lycopene. all-trans-Neurosporene + Reduced acceptor + Oxygen <=> Lycopene + Acceptor + 2 H2O (R04800, EC 1.3.99.26, 1.3.99.31). Catalysed by phytoene desaturase: lmo4a_1016.

Compounds on the reference map, across all species
Geranylgeranyl diphosphate; trans,trans-Farnesyl diphosphate; beta-Carotene; Prephytoene diphosphate; Presqualene diphosphate; all-trans-Phytoene; all-trans-Phytofluene; 15-cis-Phytoene; all-trans-zeta-Carotene; all-trans-Neurosporene; Lycopene; alpha-Carotene; beta-Zeacarotene; gamma-Carotene; Abscisate; Zeaxanthin; Antheraxanthin; Astaxanthin; Canthaxanthin; Capsanthin; Capsorubin; delta-Carotene; Zeinoxanthin; beta-Cryptoxanthin; Echinenone; Lutein; Neoxanthin; Neurosporaxanthin; Torulene; Violaxanthin; Strigol; Phaseic acid; 9'-cis-Neoxanthin; 9-cis-Violaxanthin; Xanthoxin; Xanthoxic acid; Abscisic aldehyde; Abscisic alcohol; 8'-Hydroxyabscisate; 9,9'-dicis-zeta-Carotene; 7,9,7',9'-tetracis-Lycopene; 1'-Hydroxy-gamma-carotene; 1'-Hydroxytorulene; 1'-Hydroxy-gamma-carotene glucoside; 1'-Hydroxy-gamma-carotene glucoside ester; 3,4-Dehydrolycopene; 3,4-Dehydrorhodopin; Anhydrorhodovibrin; Rhodovibrin; Hydroxyspirilloxanthin; Spirilloxanthin; 2-Ketospirilloxanthin; 2,2'-Diketospirilloxanthin; 3,4-Dihydroanhydrorhodovibrin; 3',4'-Dihydrorhodovibrin; 3,4,3',4'-Tetrahydrospirilloxanthin; Chloroxanthin; 3,4-Dihydrospheroidene; Demethylspheroidene; Spheroidene; Hydroxyspheroidene; Spheroidenone; Hydroxyspheroidenone; Chlorobactene; Hydroxychlorobactene; Hydroxychlorobactene glucoside; Hydroxychlorobactene glucoside ester; (2'S)-Deoxymyxol 2'-(2,4-di-O-methyl-alpha-L-fucoside); (3R,2'S)-Myxol 2'-(2,4-di-O-methyl-alpha-L-fucoside); (2'S)-Deoxymyxol 2'-alpha-L-fucoside; (3R,2'S)-Myxol 2'-alpha-L-fucoside; (3S,2'S)-4-Ketomyxol 2'-alpha-L-fucoside; Isorenieratene; 3'-Hydroxyechinenone; 3-Hydroxyechinenone; Phoenicoxanthin; Adonixanthin; Zeaxanthin diglucoside; Abscisic acid glucose ester; Dihydrophaseic acid; alpha-Cryptoxanthin; Thermocryptoxanthin; Thermozeaxanthin; Thermobiszeaxanthin; 4,4'-Diapophytoene; 4,4'-Diaponeurosporene; 4,4'-Diaponeurosporenic acid; Glucosyl-4,4'-diaponeurosporenoate; Staphyloxanthin; Rhodopinal; Rhodopinal glucoside; (2S,2'S)-Oscillol; (2S,2'S)-Oscillol 2,2'-di(alpha-L-fucoside); epsilon-Carotene; R.g.-Keto I; R.g.-Keto III; Thiothece-474; Okenone; Caloxanthin; Nostoxanthin; 7,8-Dihydro-beta-carotene; beta-Isorenieratene; Astaxanthin diester; Strigolactone ABC-rings; 5-Deoxystrigol; 7,9,9'-tricis-Neurosporene; 9,15,9'-tricis-zeta-Carotene; 15,9'-dicis-Phytofluene; 1-Hydroxy-1,2-dihydrolycopene; 4,4'-Diapolycopene; 4,4'-Diapolycopenedial; 4'-Apo-beta,psi-caroten-4'-al; 9-cis-beta-Carotene; 9-cis-10'-Apo-beta-carotenal; Carlactone; 4,4'-Diapolycopene-4,4'-dioate; Dihydroisopentenyldehydrorhodopin; Isopentenyldehydrorhodopin; Dihydrobisanhydrobacterioruberin; 1'-Hydroxy-1',2'-dihydro-beta,psi-caroten-4'-one; Bisanhydrobacterioruberin; Monoanhydrobacterioruberin; Bacterioruberin

This pathway is Carotenoid biosynthesis - Listeria monocytogenes L99 (serotype 4a).
KEGG pathway lml00906
Class: Metabolism > Metabolism of terpenoids and polyketides

Related pathways
- Terpenoid backbone biosynthesis
